One subsystem of ER (cumbof/muODE), a genome-scale metabolic model of an organism or community that the file does not name: 6 reactions and 2 genes.

- L-Alanine <=> D-Alanine in the cytosol. alanine racemase (EC 5.1.1.10, 5.1.1.1), encoded by CP001107_1_1737 or CP001107_1_2060.
- L-Glutamine <=> D-Glutamine in the cytosol. glutamine racemase (EC 5.1.1.10, 5.1.1.1), encoded by CP001107_1_1737 or CP001107_1_2060.
- L-Serine <=> D-Serine in the cytosol. serine racemase (EC 5.1.1.10, 5.1.1.1), encoded by CP001107_1_1737 or CP001107_1_2060.
- Ornithine <=> D-Ornithine in the cytosol. ornithine racemase (EC 5.1.1.10, 5.1.1.1), encoded by CP001107_1_1737 or CP001107_1_2060.
- L-Cysteine <=> D-Cysteine in the cytosol. 2-Amino-3-mercaptopropionic acid racemase (EC 5.1.1.10, 5.1.1.1), encoded by CP001107_1_1737 or CP001107_1_2060.
- L-Amino acid <=> D-Amino acid in the cytosol. amino-acid racemase (EC 5.1.1.10, 5.1.1.1), encoded by CP001107_1_1737 or CP001107_1_2060.

Subsystem: PWY-8072